One subsystem of SRR9220275.asm1 (Gibbons-Lab/2021_microbiome_course_data), a genome-scale metabolic model of an organism or community that the file does not name: 9 reactions and 7 genes.
The model file names no subsystems; reactions are grouped by the subsystem or pathway that their identifiers have in BiGG, VMH, KEGG or MetaCyc, so a group may be only a fragment of its pathway.

- Dihydrolipoamide + Isobutyryl-CoA ⇌ S-(2-Methylpropanoyl)-dihydrolipoamide + CoA + H+ in the cytosol. 2-methylpropanoyl-CoA enzyme N6-dihydrolipoyllysine, no gene assigned.
- 3-Methyl-2-oxobutanoate + Lipoamide → S-(2-Methylpropanoyl)-dihydrolipoamide + CO2 in the cytosol. BKDA2, encoded by k141_70_55 and k141_70_56.
- ATP + (R)-Glycerate → 3-Phospho-D-glycerate + ADP + H+ in the cytosol. Glycerate kinase, encoded by k141_26_127.
- Sn-Glycero-3-phosphocholine + H2O → Choline + Glycerol 3-phosphate + H+ in the extracellular space. Glycerophosphodiester phosphodiesterase (Glycerophosphocholine), encoded by k141_39_308 or k141_81_10.
- Glycerophosphoglycerol + H2O → Glycerol 3-phosphate + Glycerol + H+ in the extracellular space. Glycerophosphodiester phosphodiesterase (Glycerophosphoethanolamine), encoded by k141_39_308 or k141_81_10.
- Glycerophosphoserine + H2O → Glycerol 3-phosphate + H+ + L-Serine in the extracellular space. Glycerophosphodiester phosphodiesterase (Glycerophosphoserine), encoded by k141_39_308 or k141_81_10.
- Glycerophosphoglycerol [extracellular space] + H2O [cytosol] → Glycerol 3-phosphate [cytosol] + Glycerol [cytosol] + H+ [cytosol]. Glycerophosphodiester phosphodiesterase (Glycerophosphoglycerol), encoded by k141_39_308 or k141_81_10.
- ATP + Glycerol → ADP + Glycerol 3-phosphate + H+ in the cytosol. Glycerol kinase (reversible), encoded by k141_18_78.
- H2O + NAD+ ⇌ AMP + NMN + 2 H+ in the cytosol. NAD diphosphatase, peroxisomal, encoded by k141_45_81.

Genes: k141_70_55, k141_70_56, k141_26_127, k141_18_78, k141_39_308, k141_81_10, k141_45_81

Subsystem: Lipid Metabolism